PEP-dependent transporter in an organism or community that the file does not name
Subsystem of SRR9219963.asm1 (Gibbons-Lab/2021_microbiome_course_data), a genome-scale metabolic model of an organism or community that the file does not name. It holds 5 reactions and 16 genes.
The model file names no subsystems; reactions are grouped by the subsystem or pathway that their identifiers have in BiGG, VMH, KEGG or MetaCyc, so a group may be only a fragment of its pathway.

reaction | equation | compartment | EC | gene rule | PMID
CELLBpts_2 | Cellobiose [extracellular space] + 2 H+ [cytosol] + Phosphoenolpyruvate [cytosol] → Cellobiose 6 phosphate C12H21O14P [cytosol] + Pyruvate [cytosol] | several | - | k141_34_21 or k141_80_18 or (k141_38_44 and k141_39_14) or (k141_38_46 and k141_80_18) or (k141_38_21 and k141_38_23 and k141_38_46) | -
DACHpts | Diacetylchitobiose [extracellular space] + Phosphoenolpyruvate [cytosol] → Diacetylchitobiose-6-phosphate [cytosol] + Pyruvate [cytosol] | several | - | k141_38_46 and k141_80_18 | -
GLCADpts | Alpha D-glucose [extracellular space] + Phosphoenolpyruvate [cytosol] → Alpha-D-glucose 6 phosphate [cytosol] + Pyruvate [cytosol] | several | - | (k141_104_63 and k141_14_4) or (k141_14_5 and k141_39_54) or (k141_39_53 and k141_44_16) | -
D-sorbitol transport via PEP:Pyr PTS | Phosphoenolpyruvate [cytosol] + D-Sorbitol [extracellular space] → Pyruvate [cytosol] + D-Sorbitol 6-phosphate [cytosol] | several | - | k141_128_53 and k141_128_54 | -
TGTpts | Phosphoenolpyruvate [cytosol] + Tagatose [extracellular space] → Pyruvate [cytosol] + D-Tagatose 6-phosphate [cytosol] | several | - | k141_5_15 | -